Plant polysaccharide degradation in Bacillus subtilis subsp subtilis 6051 HGW
Subsystem of AGORA2 Bacillus subtilis subsp subtilis 6051 HGW, a genome-scale metabolic model of Bacillus subtilis subsp subtilis 6051 HGW, version 2.01. It holds 6 reactions and 6 genes.

reaction | equation | compartment | EC | gene rule | PMID
ARABASE3e: arabinotriose arabinosidase | Arabinotriose + 2 H2O => 3 L-arabinose | extracellular space | 3.2.1.55 | BSU6051_RS14825 or BSU6051_RS14715 | -
GALS3: a-galactosidase (melibiose) | H2O + Melibiose => D-Galactose + D-glucose | cytosol | 3.2.1.22 | BSU6051_RS03935 or BSU6051_RS15600 | -
STYSGH: a-galactosidase (stachyose) | H2O + Stachyose <=> D-Galactose + Raffinose | cytosol | 3.2.1.22 | BSU6051_RS15600 or BSU6051_RS03935 | -
RAFGH: Raffinose galactohydrolase | H2O + Raffinose => D-Galactose + Sucrose | cytosol | 3.2.1.22 | BSU6051_RS03935 or BSU6051_RS15600 | -
SUCR: sucrose hydrolyzing enzyme | H2O + Sucrose => D-Fructose + D-glucose | cytosol | 3.2.1.26 | BSU6051_RS01655 or BSU6051_RS17885 | -
PECTIN_DEGe: Pectin degradation, extracellular | 390 H2O + H+ + pectins => 390 D-Galacturonate + 195 methanol | extracellular space | 3.2.1.15 | - | -